Tryptophan metabolism in Clostridium perfringens NCTC 8239
Subsystem of AGORA2 Clostridium perfringens NCTC 8239, a genome-scale metabolic model of Clostridium perfringens NCTC 8239, version 2.01. It holds 12 reactions and 9 genes.

reaction | equation | compartment | EC | gene rule | PMID
3-Hydroxykynurenamine Decarboxy-Lyase | 3-hydroxy-L-kynurenine + H+ -> 3-Hydroxykynurenamine + CO2 | cytosol | 1.1.1.59 | WP_003472199.1 or WP_003471213.1 | -
5-Hydroxy-L-Tryptophan Decarboxy-Lyase | 5-hydroxy-L-tryptophan + H+ -> CO2 + Serotonin | cytosol | 4.1.1.28 | WP_003472929.1 | -
5-Hydroxykynurenamine Decarboxy-Lyase | 5-hydroxykynurenine + H+ -> 5-Hydroxykynurenamine + CO2 | cytosol | 4.1.1.28 | WP_003472929.1 | -
Acetyl Coenzyme A C-Acetyltransferase | 2 Acetyl-CoA <-> Acetoacetyl-CoA + CoA | cytosol | 2.3.1.9 | AC7_RS02075 or (WP_003470706.1 or AC7_RS02075) | -
2-Aminomuconate Reductase | 2-aminomuconate(2-) + H2O + H+ + NADPH -> 2-oxoadipate(2-) + NADP+ + Ammonium | cytosol | 1.5.1.- | WP_003471615.1 | -
5-(2-Formylethyl)-4,6-dihydroxypicolinate: NADP+ Oxidoreductase | 5-(beta-Formylethyl)-4,6-dihydroxypicolinate + H2O + NADP+ <-> 5-(beta-Carboxyethyl)-4,6-dihydroxypicolinate + 2 H+ + NADPH | cytosol | - | AC7_RS00590 or WP_003471009.1 | -
5-(2-Formylethyl)-4,6-dihydroxypicolinate: NAD+ Oxidoreductase | 5-(beta-Formylethyl)-4,6-dihydroxypicolinate + H2O + NAD+ <-> 5-(beta-Carboxyethyl)-4,6-dihydroxypicolinate + 2 H+ + NADH | cytosol | - | AC7_RS00590 or WP_003471009.1 | -
3-Hydroxyanthranilate carboxylyase | 3-hydroxyanthranilate <-> 2-Aminophenol + CO2 | cytosol | - | WP_003472199.1 or WP_003471213.1 | -
tryptophan synthase (indoleglycerol phosphate) | C-(3-Indolyl)-glycerol 3-phosphate + L-serine -> Glyceraldehyde 3-phosphate + H2O + L-tryptophan | cytosol | 4.2.1.20 | AC7_RS06990 | -
(1S,2R)-1-C-(indol-3-yl)glycerol 3-phosphate | C-(3-Indolyl)-glycerol 3-phosphate <-> Glyceraldehyde 3-phosphate + Indole | cytosol | 4.2.1.20 | AC7_RS06990 | -
tryptophan synthase (indole) | Indole + L-serine -> H2O + L-tryptophan | cytosol | 4.2.1.122, 4.2.1.20 | AC7_RS06990 | -
L-Tryptophan Decarboxy-Lyase | H+ + L-tryptophan -> CO2 + Tryptamine | cytosol | 4.1.1.28 | WP_003472929.1 | -

Genes: WP_003472199.1, WP_003471213.1, WP_003472929.1, AC7_RS02075, WP_003470706.1, WP_003471615.1, AC7_RS00590, WP_003471009.1, AC7_RS06990